Pathway: Inositol phosphate metabolism - Corynebacterium diphtheriae 31A
KEGG pathway cdz00562
Organism: Corynebacterium diphtheriae 31A (Prokaryotes > Bacteria > Actinomycetota > Corynebacterium)
Derived from the reference map by orthology, which does not show that the pathway is active here.
Class: Metabolism > Carbohydrate metabolism

Reactions
  1D-myo-Inositol 3-phosphate => myo-Inositol. 1D-myo-Inositol 3-phosphate + H2O <=> myo-Inositol + Orthophosphate (R01187, EC 3.1.3.25). Catalysed by myo-inositol-1(or 4)-monophosphatase: suhB (CD31A_1421), impA (CD31A_1575).
  Inositol 1-phosphate => myo-Inositol. Inositol 1-phosphate + H2O <=> myo-Inositol + Orthophosphate (R01185, EC 3.1.3.25). Catalysed by myo-inositol-1(or 4)-monophosphatase: suhB, impA.
  Glycerone phosphate => D-Glyceraldehyde 3-phosphate. D-Glyceraldehyde 3-phosphate <=> Glycerone phosphate (R01015, EC 5.3.1.1). Catalysed by triosephosphate isomerase (TIM): tpi (CD31A_1318).
  myo-Inositol 4-phosphate => myo-Inositol. myo-Inositol 4-phosphate + H2O <=> myo-Inositol + Orthophosphate (R01186, EC 3.1.3.25). Catalysed by myo-inositol-1(or 4)-monophosphatase: suhB, impA.
  D-Glucose 6-phosphate <=> 1D-myo-Inositol 3-phosphate (R07324, EC 5.5.1.4). Catalysed by myo-inositol-1-phosphate synthase: CD31A_0123.
